Ubiquinone and other terpenoid-quinone biosynthesis in Apilactobacillus kunkeei
Subsystem of Lactobacillus kunkeei strain AR114 (Tjmoutinho/Lactobacillus), a genome-scale metabolic model of Apilactobacillus kunkeei. It holds 7 reactions and 3 genes.
The model file names no subsystems; reactions are grouped by the subsystem or pathway that their identifiers have in BiGG, VMH, KEGG or MetaCyc, so a group may be only a fragment of its pathway.

1. L-Tyrosine:2-oxoglutarate aminotransferase (rxn00527_c), EC 2.6.1.1, 2.6.1.5, 2.6.1.57
   2-Oxoglutarate + L-Tyrosine <=> L-Glutamate + p-hydroxyphenylpyruvate  (cytosol)
   Genes: 148814_._6_._peg_._1270 or 148814_._6_._peg_._453 or 148814_._6_._peg_._465

2. all-trans-octaprenyl-diphosphate:4-hydroxybenzoate 3-octaprenyltransferase (rxn03893_c), EC 2.5.1.-, 2.5.1.39
   4-Hydroxybenzoate + Farnesylfarnesylgeraniol => PPi + H+ + 3-Octaprenyl-4-hydroxybenzoate  (cytosol)

3. 3-octaprenyl-4-hydroxybenzoate carboxy-lyase (rxn03393_c), EC 4.1.1.-
   H+ + 3-Octaprenyl-4-hydroxybenzoate => CO2 + 2-Octaprenylphenol  (cytosol)

4. rxn03397_c, EC 2.1.1.201
   S-Adenosyl-L-methionine + 2-Octaprenyl-6-methoxy-1,4-benzoquinone => S-Adenosyl-homocysteine + H+ + 2-Octaprenyl-3-methyl-6-methoxy-1,4-benzoquinone  (cytosol)

5. 2-Octaprenyl-3-methyl-6-methoxy-1,4-benzoquinone ,NADPH2:oxygen oxidoreductase (rxn04139_c), EC 1.14.13.-
   NADPH + O2 + H+ + 2-Octaprenyl-3-methyl-6-methoxy-1,4-benzoquinone => H2O + NADP + 2-Octaprenyl-3-methyl-5-hydroxy-6-methoxy-1,4-benzoquinone  (cytosol)

6. 3-demethylubiquinone-9 3-o-methyltransferase (rxn11946_c), EC 2.1.1.64
   S-Adenosyl-L-methionine + 2-Octaprenyl-3-methyl-5-hydroxy-6-methoxy-1,4-benzoquinone => S-Adenosyl-homocysteine + H+ + Ubiquinone-8  (cytosol)

7. S-adenosyl-L-methionine:3-(all-trans-octaprenyl)benzene-1,2-diol 2-O-methyltransferase (rxn03395_c), EC 2.1.1.222
   S-Adenosyl-L-methionine + 2-Octaprenyl-6-hydroxyphenol => S-Adenosyl-homocysteine + H+ + 2-Octaprenyl-6-methoxyphenol  (cytosol)